Pyrimidine catabolism in Homo sapiens
Subsystem of reconC (resendislab/Modeling_Heterogeneity_Cancer_Metabolism_MICOM), a genome-scale metabolic model of Homo sapiens. It holds 9 reactions and 13 genes.

reaction | equation | compartment | EC | gene rule | PMID
D-3-Amino-isobutanoate:pyruvate aminotransferase, mitochondrial | pyruvate + (R)-3-aminoisobutyric acid ⇌ 2-methyl-3-oxopropanoate + L-alanine | mitochondrion | 2.6.1.40 | AGXT2 [HGNC:14412] | 5773299
pyrimidine-nucleoside phosphorylase (uracil) | phosphate + uridine ⇌ uracil + alpha-D-ribose 1-phosphate(2-) | cytoplasm | 2.4.2.2 | UPP1 [HGNC:12576] or UPP2 [HGNC:23061] | 11278417, 12084455, 12849978, 7488099
thymidine phosphorylase | phosphate + thymidine ⇌ 2-deoxy-D-ribofuranose 1-phosphate(2-) + thymine | cytoplasm | 2.4.2.4 | TYMP [HGNC:3148] | 7028324, 718961, 9693094
dihydrothymin dehydrogenase (NADP) | NADP(3-) + 5,6-dihydrothymine ⇌ H+ + NADPH(4-) + thymine | cytoplasm | 1.3.1.2 | DPYD [HGNC:3012] | 1512248, 8221682
5,6-Dihydrothymine:NAD+ oxidoreductase Pyrimidine metabolism EC:1.3.1.1 | H+ + NADH(2-) + thymine → NAD(1-) + 5,6-dihydrothymine | cytoplasm | 1.3.1.1 | - | 1260500, 8615641
dihydropyrimidinase (dihydrothymine) | H2O + 5,6-dihydrothymine → H+ + 3-ureidoisobutyric acid | cytoplasm | 3.5.2.2 | DPYS [HGNC:3013] | -
beta-ureidopropionase (D-3-amino-isobutanoate forming) | H2O + 2 H+ + 3-ureidoisobutyric acid → ammonium + CO2 + (R)-3-aminoisobutyric acid | cytoplasm | 3.5.1.6 | UPB1 [HGNC:16297] | 11508704, 5773299
5-nucleotidase (dCMP) | H2O + dCMP(2-) → phosphate + 2'-deoxycytidine | cytoplasm | 3.1.3.5 | NT5C [HGNC:17144] or NT5C1B [HGNC:17818] or NT5C3A [HGNC:17820] or GUCA1A [HGNC:4678] or NT5E [HGNC:8021] | 11133996
ATP:deoxycitidine 5-phosphotransferase Pyrimidine metabolism EC:2.7.1.74 | ATP(4-) + 2'-deoxycytidine → ADP(3-) + H+ + dCMP(2-) | cytoplasm | 2.7.1.74 | DCK [HGNC:2704] | 12036920, 1657002, 213049, 8399394, 9342341, 9593124

Genes: UPB1, AGXT2, DPYS, DPYD, NT5C, NT5C1B, NT5C3A, GUCA1A, NT5E, UPP1, UPP2, TYMP, DCK